EMBL GEMs Shigella dysenteriae Sd197: Membrane Lipid Metabolism
Organism: Shigella dysenteriae Sd197
63 reactions and 29 genes.
The model file names no subsystems; reactions are grouped by the subsystem or pathway that their identifiers have in BiGG, VMH, KEGG or MetaCyc, so a group may be only a fragment of its pathway.

- Butanoyl-CoA + FAD <-> Crotonoyl-CoA + FADH2 in the cytosol. Acyl-CoA dehydrogenase (butanoyl-CoA) (EC 1.3.99.3), encoded by YP_401788.1 or YP_405782.1.
- (S)-3-Hydroxybutanoyl-CoA <-> Crotonoyl-CoA + H2O in the cytosol. 3-hydroxyacyl-CoA dehydratase (3-hydroxybutanoyl-CoA) (EC 4.2.1.55), encoded by YP_404102.1 or YP_405325.1.
- FAD + Hexanoyl-CoA (n-C6:0CoA) <-> FADH2 + Trans-Hex-2-enoyl-CoA in the cytosol. Acyl-CoA dehydrogenase (hexanoyl-CoA) (EC 1.3.99.3), encoded by YP_401788.1 or YP_405782.1.
- (S)-3-Hydroxyhexanoyl-CoA <-> H2O + Trans-Hex-2-enoyl-CoA in the cytosol. 3-hydroxyacyl-CoA dehydratase (3-hydroxyhexanoyl-CoA) (EC 4.2.1.74), encoded by YP_404102.1 or YP_405325.1.
- FAD + Octanoyl-CoA (n-C8:0CoA) <-> FADH2 + Trans-Oct-2-enoyl-CoA in the cytosol. Acyl-CoA dehydrogenase (octanoyl-CoA) (EC 1.3.99.3), encoded by YP_401788.1 or YP_405782.1.
- (S)-3-Hydroxyoctanoyl-CoA <-> H2O + Trans-Oct-2-enoyl-CoA in the cytosol. 3-hydroxyacyl-CoA dehydratase (3-hydroxyoctanoyl-CoA) (EC 4.2.1.74), encoded by YP_404102.1 or YP_405325.1.
- Dodecanoyl-CoA (n-C12:0CoA) + FAD -> Trans-Dodec-2-enoyl-CoA + FADH2 in the cytosol. Acyl-CoA dehydrogenase (dodecanoyl-CoA) (EC 1.3.99.3), encoded by YP_401788.1 or YP_405782.1.
- (S)-3-Hydroxydodecanoyl-CoA <-> Trans-Dodec-2-enoyl-CoA + H2O in the cytosol. 3-hydroxyacyl-CoA dehydratase (3-hydroxydodecanoyl-CoA) (EC 4.2.1.74), encoded by YP_404102.1 or YP_405325.1.
- FAD + Tetradecanoyl-CoA (n-C14:0CoA) <-> FADH2 + Trans-Tetradec-2-enoyl-CoA in the cytosol. Acyl-CoA dehydrogenase (tetradecanoyl-CoA) (EC 1.3.99.3), encoded by YP_401788.1 or YP_405782.1.
- Tetradecenoyl-CoA (n-C14:1CoA) <-> Trans-Tetradec-2-enoyl-CoA in the cytosol. 3-cis-2-trans-enoyl-CoA isomerase (EC 5.3.3.8), encoded by YP_403368.1 or YP_405325.1.
- (S)-3-Hydroxytetradecanoyl-CoA <-> H2O + Trans-Tetradec-2-enoyl-CoA in the cytosol. 3-hydroxyacyl-CoA dehydratase (3-hydroxytetradecanoyl-CoA) (EC 4.2.1.74), encoded by YP_404102.1 or YP_405325.1.
- FAD + Stearoyl-CoA (n-C18:0CoA) <-> FADH2 + Trans-Octadec-2-enoyl-CoA in the cytosol. Acyl-CoA dehydrogenase (octadecanoyl-CoA), encoded by YP_401788.1 or YP_405782.1.
- Octadecenoyl-CoA (n-C18:1CoA) <-> Trans-Octadec-2-enoyl-CoA in the cytosol. 3-cis-2-trans-enoyl-CoA isomerase (EC 5.3.3.8), encoded by YP_403368.1 or YP_405325.1.
- (S)-3-Hydroxyoctadecanoyl-CoA <-> H2O + Trans-Octadec-2-enoyl-CoA in the cytosol. 3-hydroxyacyl-CoA dehydratase (3-hydroxyoctadecanoyl-CoA) (EC 4.2.1.134), encoded by YP_404102.1 or YP_405325.1.
- Hexadecenoyl-CoA (n-C16:1CoA) <-> Trans-Hexadec-2-enoyl-CoA in the cytosol. 3-cis-2-trans-enoyl-CoA isomerase (EC 5.3.3.8), encoded by YP_403368.1 or YP_405325.1.
- FAD + Palmitoyl-CoA (n-C16:0CoA) <-> FADH2 + Trans-Hexadec-2-enoyl-CoA in the cytosol. Acyl-CoA dehydrogenase (hexadecanoyl-CoA) (EC 1.3.99.3), encoded by YP_401788.1 or YP_405782.1.
- (S)-3-Hydroxyhexadecanoyl-CoA <-> H2O + Trans-Hexadec-2-enoyl-CoA in the cytosol. 3-hydroxyacyl-CoA dehydratase (3-hydroxyhexadecanoyl-CoA) (EC 4.2.1.74), encoded by YP_404102.1 or YP_405325.1.
- 2 Acetyl-CoA <-> Acetoacetyl-CoA + CoA in the cytosol. Acetyl-CoA C-acetyltransferase (EC 2.3.1.9), encoded by YP_404103.1 or YP_405326.1.
- Acetoacetyl-CoA + H+ + NADH <-> (S)-3-Hydroxybutanoyl-CoA + NAD+ in the cytosol. 3-hydroxyacyl-CoA dehydrogenase (acetoacetyl-CoA) (EC 1.1.1.35), encoded by YP_404102.1 or YP_405325.1.
- (S)-3-Hydroxybutanoyl-CoA + NAD+ -> Acetoacetyl-CoA + H+ + NADH in the cytosol. 3-hydroxyacyl-CoA dehydrogenase (acetoacetyl-CoA) (EC 1.1.1.35), encoded by YP_403368.1 or YP_404102.1 or YP_405325.1.
- Acetoacetyl-CoA + CoA -> 2 Acetyl-CoA in the cytosol. 3-ketoacyl-CoA thiolase (EC 2.3.1.9), encoded by YP_404103.1 or YP_405326.1.
- Acetyl-CoA + Butanoyl-CoA <-> 3-Oxohexanoyl-CoA + CoA in the cytosol. Acetyl-CoA C-acyltransferase (butanoyl-CoA) (r) (EC 2.3.1.9), encoded by YP_404103.1 or YP_405326.1.
- 3-Oxohexanoyl-CoA + H+ + NADH <-> (S)-3-Hydroxyhexanoyl-CoA + NAD+ in the cytosol. 3-hydroxyacyl-CoA dehydrogenase (3-oxohexanoyl-CoA) (EC 1.1.1.35), encoded by YP_404102.1 or YP_405325.1.
- (S)-3-Hydroxyhexanoyl-CoA + NAD+ -> 3-Oxohexanoyl-CoA + H+ + NADH in the cytosol. 3-hydroxyacyl-CoA dehydrogenase (3-oxohexanoyl-CoA) (EC 1.1.1.35), encoded by YP_403368.1 or YP_404102.1 or YP_405325.1.
- Acetyl-CoA + Hexanoyl-CoA (n-C6:0CoA) <-> 3-Oxooctanoyl-CoA + CoA in the cytosol. Acetyl-CoA C-acyltransferase (hexanoyl-CoA) (r) (EC 2.3.1.9), encoded by YP_404103.1 or YP_405326.1.
- 3-Oxooctanoyl-CoA + H+ + NADH <-> (S)-3-Hydroxyoctanoyl-CoA + NAD+ in the cytosol. 3-hydroxyacyl-CoA dehydrogenase (3-oxooctanoyl-CoA) (EC 1.1.1.35), encoded by YP_404102.1 or YP_405325.1.
- (S)-3-Hydroxyoctanoyl-CoA + NAD+ -> 3-Oxooctanoyl-CoA + H+ + NADH in the cytosol. 3-hydroxyacyl-CoA dehydrogenase (3-oxooctanoyl-CoA) (EC 1.1.1.35), encoded by YP_403368.1 or YP_404102.1 or YP_405325.1.
- Acetyl-CoA + Octanoyl-CoA (n-C8:0CoA) <-> 3-Oxodecanoyl-CoA + CoA in the cytosol. Acetyl-CoA C-acyltransferase (octanoyl-CoA) (r) (EC 2.3.1.9), encoded by YP_404103.1 or YP_405326.1.
- 3-Oxodecanoyl-CoA + H+ + NADH <-> (S)-3-Hydroxydecanoyl-CoA + NAD+ in the cytosol. 3-hydroxyacyl-CoA dehydrogenase (3-oxodecanoyl-CoA) (EC 1.1.1.35), encoded by YP_404102.1 or YP_405325.1.
- (S)-3-Hydroxydecanoyl-CoA <-> Trans-Dec-2-enoyl-CoA + H2O in the cytosol. 3-hydroxyacyl-CoA dehydratase (3-hydroxydecanoyl-CoA) (EC 4.2.1.74), encoded by YP_404102.1 or YP_405325.1.
- Decanoyl-CoA (n-C10:0CoA) + FAD <-> Trans-Dec-2-enoyl-CoA + FADH2 in the cytosol. Acyl-CoA dehydrogenase (decanoyl-CoA) (EC 1.3.99.3), encoded by YP_401788.1 or YP_405782.1.
- (S)-3-Hydroxydecanoyl-CoA + NAD+ -> 3-Oxodecanoyl-CoA + H+ + NADH in the cytosol. 3-hydroxyacyl-CoA dehydrogenase (3-oxodecanoyl-CoA) (EC 1.1.1.35), encoded by YP_403368.1 or YP_404102.1 or YP_405325.1.
- Acetyl-CoA + Dodecanoyl-CoA (n-C12:0CoA) <-> 3-Oxotetradecanoyl-CoA + CoA in the cytosol. Acetyl-CoA C-acyltransferase (dodecanoyl-CoA) (r) (EC 2.3.1.9), encoded by YP_404103.1 or YP_405326.1.
- 3-Oxotetradecanoyl-CoA + H+ + NADH <-> (S)-3-Hydroxytetradecanoyl-CoA + NAD+ in the cytosol. 3-hydroxyacyl-CoA dehydrogenase (3-oxotetradecanoyl-CoA) (EC 1.1.1.35), encoded by YP_404102.1 or YP_405325.1.
- (S)-3-Hydroxytetradecanoyl-CoA + NAD+ -> 3-Oxotetradecanoyl-CoA + H+ + NADH in the cytosol. 3-hydroxyacyl-CoA dehydrogenase (3-oxotetradecanoyl-CoA) (EC 1.1.1.35), encoded by YP_403368.1 or YP_404102.1 or YP_405325.1.
- Acetyl-CoA + Tetradecanoyl-CoA (n-C14:0CoA) <-> 3-Oxohexadecanoyl-CoA + CoA in the cytosol. Acetyl-CoA C-acyltransferase (tetradecanoyl-CoA) (r) (EC 2.3.1.9), encoded by YP_404103.1 or YP_405326.1.
- 3-Oxohexadecanoyl-CoA + H+ + NADH <-> (S)-3-Hydroxyhexadecanoyl-CoA + NAD+ in the cytosol. 3-hydroxyacyl-CoA dehydrogenase (3-oxohexadecanoyl-CoA) (EC 1.1.1.35), encoded by YP_404102.1 or YP_405325.1.
- (S)-3-Hydroxyhexadecanoyl-CoA + NAD+ -> 3-Oxohexadecanoyl-CoA + H+ + NADH in the cytosol. 3-hydroxyacyl-CoA dehydrogenase (3-oxohexadecanoyl-CoA) (EC 1.1.1.35), encoded by YP_403368.1 or YP_404102.1 or YP_405325.1.
- 3-Oxooctadecanoyl-CoA + CoA <-> Acetyl-CoA + Palmitoyl-CoA (n-C16:0CoA) in the cytosol. Acetyl-CoA acyltransferase (hexadecanoyl-CoA), (r), encoded by YP_404103.1 or YP_405326.1.
- Acetyl-CoA + ATP + Bicarbonate -> ADP + H+ + Malonyl-CoA + Phosphate in the cytosol. Acetyl-CoA carboxylase (EC 6.4.1.2), encoded by YP_401922.1 and YP_404076.1 and YP_404913.1 and YP_404914.1.
- Acyl carrier protein + Malonyl-CoA <-> CoA + Malonyl-[acyl-carrier protein] in the cytosol. Malonyl-CoA-ACP transacylase (EC 2.3.1.86), encoded by YP_403644.1 or (YP_403642.1 and YP_403644.1).
- Acetoacetyl-ACP + 14 H+ + 4 Malonyl-[acyl-carrier protein] + 10 NADPH -> 4 Acyl carrier protein + 4 CO2 + Dodecanoyl-ACP (n-C12:0ACP) + 5 H2O + 10 NADP+ in the cytosol. Fatty acid biosynthesis (n-C12:0), encoded by (YP_401917.1 and YP_403004.1 and YP_403641.1 and YP_403643.1) or (YP_401917.1 and YP_403004.1 and YP_403643.1 and YP_404083.1) or (YP_402594.1 and YP_403004.1 and YP_403641.1 and YP_403643.1) or (YP_402594.1 and YP_403004.1 and YP_403643.1 and YP_404083.1).
- Acyl carrier protein + Acetyl-CoA <-> Acetyl-ACP + CoA in the cytosol. Acetyl-CoA ACP transacylase (EC 2.3.1.86), encoded by YP_403645.1 or YP_405089.1 or (YP_403642.1 and YP_403645.1).
- Acetyl-ACP + H+ + Malonyl-[acyl-carrier protein] -> Acyl carrier protein + Acetoacetyl-ACP + CO2 in the cytosol. Beta-ketoacyl-ACP synthase (EC 2.3.1.86), encoded by YP_403641.1 or YP_404083.1 or YP_405089.1.
- Acetoacetyl-ACP + 17 H+ + 5 Malonyl-[acyl-carrier protein] + 12 NADPH -> 5 Acyl carrier protein + 5 CO2 + 6 H2O + Myristoyl-ACP (n-C14:0ACP) + 12 NADP+ in the cytosol. Fatty acid biosynthesis (n-C14:0), encoded by (YP_401917.1 and YP_403004.1 and YP_403641.1 and YP_403643.1) or (YP_401917.1 and YP_403004.1 and YP_403643.1 and YP_404083.1) or (YP_402594.1 and YP_403004.1 and YP_403641.1 and YP_403643.1) or (YP_402594.1 and YP_403004.1 and YP_403643.1 and YP_404083.1).
- Glycerol 3-phosphate + 0.14 Cis-hexadec-9-enoyl-[acyl-carrier protein] (n-C16:1) + 0.04 Myristoyl-ACP (n-C14:0ACP) + Cis-octadec-11-enoyl-[acyl-carrier protein] (n-C18:1) + 0.72 Palmitoyl-ACP (n-C16:0ACP) + 0.1 Cis-tetradec-7-enoyl-[acyl-carrier protein] (n-C14:1) -> 2 Acyl carrier protein + 0.02 Phosphatidate (E.coli) in the cytosol. Phosphatidic acid synthase (Ecoli), encoded by YP_404719.1 and YP_405898.2.
- CTP + H+ + 0.02 Phosphatidate (E.coli) <-> Diphosphate + 0.02 CDPdiacylglycerol (E coli) in the cytosol. CDP-Diacylglycerol synthetase (Ecoli), encoded by YP_401912.2.
- Glycerol 3-phosphate + 0.02 CDPdiacylglycerol (E coli) <-> CMP + H+ + 0.02 Phosphatidylglycerophosphate (Ecoli) in the cytosol. Phosphatidylglycerol synthase (Ecoli), encoded by YP_402757.1.
- H2O + 0.02 Phosphatidylglycerophosphate (Ecoli) -> Phosphate + 0.02 Phosphatidylglycerol (Ecoli) in the cytosol. Phosphatidylglycerol phosphate phosphatase (Ecoli) (EC 3.1.3.27), encoded by YP_402024.1 or YP_402991.1.
- L-Serine + 0.02 CDPdiacylglycerol (E coli) <-> CMP + H+ + 0.02 Phosphatidylserine (Ecoli) in the cytosol. Phosphatidylserine syntase (Ecoli), encoded by YP_404362.1.
- H+ + 0.02 Phosphatidylserine (Ecoli) -> CO2 + 0.02 Phosphatidylethanolamine (ecoli) in the cytosol. Phosphatidylserine decarboxylase (Ecoli) (EC 4.1.1.65), encoded by YP_405806.1.
- Acetoacetyl-ACP + 16 H+ + 5 Malonyl-[acyl-carrier protein] + 11 NADPH -> 5 Acyl carrier protein + 5 CO2 + 6 H2O + 11 NADP+ + Cis-tetradec-7-enoyl-[acyl-carrier protein] (n-C14:1) in the cytosol. Fatty acid biosynthesis (n-C14:1), encoded by YP_401917.1 and YP_402594.1 and YP_403004.1 and YP_403643.1 and YP_404083.1.
- Acetoacetyl-ACP + 20 H+ + 6 Malonyl-[acyl-carrier protein] + 14 NADPH -> 6 Acyl carrier protein + 6 CO2 + 7 H2O + 14 NADP+ + Palmitoyl-ACP (n-C16:0ACP) in the cytosol. Fatty acid biosynthesis (n-C16:0), encoded by (YP_401917.1 and YP_403004.1 and YP_403641.1 and YP_403643.1) or (YP_401917.1 and YP_403004.1 and YP_403643.1 and YP_404083.1) or (YP_402594.1 and YP_403004.1 and YP_403641.1 and YP_403643.1) or (YP_402594.1 and YP_403004.1 and YP_403643.1 and YP_404083.1).
- Acetoacetyl-ACP + 19 H+ + 6 Malonyl-[acyl-carrier protein] + 13 NADPH -> 6 Acyl carrier protein + 6 CO2 + 7 H2O + Cis-hexadec-9-enoyl-[acyl-carrier protein] (n-C16:1) + 13 NADP+ in the cytosol. Fatty acid biosynthesis (n-C16:1), encoded by YP_401917.1 and YP_402594.1 and YP_403004.1 and YP_403643.1 and YP_404083.1.
- Acetoacetyl-ACP + 22 H+ + 7 Malonyl-[acyl-carrier protein] + 15 NADPH -> 7 Acyl carrier protein + 7 CO2 + 8 H2O + 15 NADP+ + Cis-octadec-11-enoyl-[acyl-carrier protein] (n-C18:1) in the cytosol. Fatty acid biosynthesis (n-C18:1), encoded by YP_401917.1 and YP_402594.1 and YP_403004.1 and YP_403641.1 and YP_403643.1 and YP_404083.1.
- Dodecanoyl-ACP (n-C12:0ACP) + 2 H+ + Malonyl-[acyl-carrier protein] + NADPH -> (R)-3-Hydroxytetradecanoyl-[acyl-carrier protein] + Acyl carrier protein + CO2 + NADP+ in the cytosol. 3-hydroxy-myristoyl-ACP synthesis, encoded by (YP_403641.1 and YP_403643.1) or (YP_403643.1 and YP_404083.1).
- Acetyl-CoA + H+ + Malonyl-[acyl-carrier protein] -> Acetoacetyl-ACP + CO2 + CoA in the cytosol. Beta-ketoacyl-ACP synthase (2) (EC 2.3.1.180), encoded by YP_403645.1 or YP_405089.1.
- H+ + Malonyl-[acyl-carrier protein] -> Acetyl-ACP + CO2 in the cytosol. Malonyl-ACP decarboxylase (EC 4.1.1.87), encoded by YP_404083.1 or YP_405089.1.
- 3-Oxododecanoyl-CoA + CoA -> Acetyl-CoA + Decanoyl-CoA (n-C10:0CoA) in the cytosol. Acetyl-CoA C-acyltransferase (decanoyl-CoA) (r) (EC 2.3.1.9), encoded by YP_404103.1 or YP_405326.1.
- 3-Oxododecanoyl-CoA + H+ + NADH <-> (S)-3-Hydroxydodecanoyl-CoA + NAD+ in the cytosol. 3-hydroxyacyl-CoA dehydrogenase (3-oxododecanoyl-CoA) (EC 1.1.1.35), encoded by YP_404102.1 or YP_405325.1.
- (S)-3-Hydroxydodecanoyl-CoA + NAD+ -> 3-Oxododecanoyl-CoA + H+ + NADH in the cytosol. 3-hydroxyacyl-CoA dehydrogenase (3-oxododecanoyl-CoA) (EC 1.1.1.35), encoded by YP_403368.1 or YP_404102.1 or YP_405325.1.
- 3-Oxooctadecanoyl-CoA + H+ + NADH <-> (S)-3-Hydroxyoctadecanoyl-CoA + NAD+ in the cytosol. 3-hydroxyacyl-CoA dehydrogenase (3-oxooctadecanoyl-CoA), peroxisomal (EC 1.1.1.35), encoded by YP_404102.1 or YP_405325.1.
- (S)-3-Hydroxyoctadecanoyl-CoA + NAD+ -> 3-Oxooctadecanoyl-CoA + H+ + NADH in the cytosol. 3-hydroxyacyl-CoA dehydrogenase (3-oxooctadecanoyl-CoA) (EC 1.1.1.35), encoded by YP_403368.1 or YP_404102.1 or YP_405325.1.

Genes: YP_404103.1, YP_405326.1, YP_401922.1, YP_404076.1, YP_404913.1, YP_404914.1, YP_401788.1, YP_405782.1, YP_403645.1, YP_405089.1, YP_403642.1, YP_401917.1, YP_403004.1, YP_403641.1, YP_403643.1, YP_404083.1, YP_402594.1, YP_403368.1, YP_405325.1, YP_401912.2, YP_404102.1, YP_403644.1, YP_404719.1, YP_405898.2, YP_402024.1, YP_402991.1, YP_402757.1, YP_405806.1, YP_404362.1